toluene degradation to benzoate in an organism or community that the file does not name
Subsystem of 382_genome (pavan-kumar-s/community_modelling), a genome-scale metabolic model of an organism or community that the file does not name. It holds 8 reactions and 9 genes.

- H2O + NAD + p-Hydroxybenzaldehyde ⇌ 2 H+ + NADH + 4-Hydroxybenzoate in the cytosol. 4-hydroxybenzaldehyde:NAD+ oxidoreductase (EC 1.2.1.28), encoded by NODE_1_16420_17856 or NODE_1_3634426_3632957 or NODE_1_39942_41363 or NODE_1_124088_122718 or NODE_1_1273578_1275023 or NODE_1_2304621_2303086.
- H2O + NAD + Benzaldehyde ⇌ 2 H+ + NADH + Benzoate in the cytosol. Benzaldehyde:NAD+ oxidoreductase (EC 1.2.1.29), encoded by NODE_1_3634432_3632990 or NODE_1_39939_41363 or NODE_1_16420_17856 or NODE_1_1273578_1275023 or NODE_1_124088_122718 or NODE_1_2304621_2303086.
- NAD + 2-phenylethanol ⇌ H+ + NADH + alpha-Tolualdehyde in the cytosol. Phenylethylalcohol:NAD+ oxidoreductase (EC 1.1.1.1), encoded by NODE_1_81188_80187.
- NAD + Tyrosol ⇌ H+ + NADH + 4-Hydroxyphenylacetaldehyde in the cytosol. 4-Hydroxyphenylethanol:NAD+ oxidoreductase (EC 1.1.1.1), encoded by NODE_1_81188_80187.
- H2O + NADP + p-Tolualdehyde ⇌ 2 H+ + NADPH + Toluate in the cytosol. p-Methylbenzaldehyde:NADP+ oxidoreductase (EC 1.2.1.28), encoded by NODE_1_1273578_1275023 or NODE_1_3634426_3632957 or NODE_1_39942_41363 or NODE_1_124088_122718 or NODE_1_2304621_2303086.
- H2O + NADP + o-Tolualdehyde ⇌ 2 H+ + NADPH + o-Toluate in the cytosol. rxn03934 (EC 1.2.1.28), encoded by NODE_1_1273578_1275023 or NODE_1_3634426_3632957 or NODE_1_39942_41363 or NODE_1_124088_122718 or NODE_1_2304621_2303086.
- H2O + NADP + m-Tolualdehyde ⇌ 2 H+ + NADPH + m-toluate in the cytosol. rxn03935 (EC 1.2.1.28), encoded by NODE_1_1273578_1275023 or NODE_1_3634426_3632957 or NODE_1_39942_41363 or NODE_1_124088_122718 or NODE_1_2304621_2303086.
- H2O + NAD + 3-Hydroxybenzaldehyde ⇌ 2 H+ + NADH + 3-Hydroxybenzoate in the cytosol. 3-hydroxybenzaldehyde:NAD+ oxidoreductase (EC 1.2.1.28), encoded by NODE_1_16420_17856 or NODE_1_3634426_3632957 or NODE_1_39942_41363 or NODE_1_124088_122718 or NODE_1_1273578_1275023 or NODE_1_2304621_2303086.

Genes: NODE_1_16420_17856, NODE_1_3634426_3632957, NODE_1_39942_41363, NODE_1_124088_122718, NODE_1_1273578_1275023, NODE_1_2304621_2303086, NODE_1_3634432_3632990, NODE_1_39939_41363, NODE_1_81188_80187